Primary bile acid biosynthesis in Sphingomonas sp. Leaf357
Subsystem of Sphingomonas_sp__Leaf357_SEED_model (roschlec/phdproject), a genome-scale metabolic model of Sphingomonas sp. Leaf357. It holds 7 reactions and 6 genes.
The model file names no subsystems; reactions are grouped by the subsystem or pathway that their identifiers have in BiGG, VMH, KEGG or MetaCyc, so a group may be only a fragment of its pathway.

1. chenodeoxycholoyltaurine amidohydrolase (rxn02796_c0), EC 3.5.1.24, 3.5.1.74
   H2O + Taurochenodeoxycholate <=> Taurine + Chenodiol  (cytosol_0)
   Genes: fig|1736350.4.peg.3450 or fig|1736350.4.peg.1856 or fig|1736350.4.peg.1361

2. Taurocholate amidohydrolase (rxn02015_c0), EC 3.5.1.24
   H2O + Taurocholate <=> Taurine + Cholate  (cytosol_0)
   Genes: fig|1736350.4.peg.1361 or fig|1736350.4.peg.1856 or fig|1736350.4.peg.3450

3. choloyl-CoA hydrolase (rxn05049_c0), EC 3.1.2.27
   H2O + Choloyl-CoA <=> CoA + 2 H+ + Cholate  (cytosol_0)
   Genes: fig|1736350.4.peg.1606

4. Glycocholate amidohydrolase (rxn04068_c0), EC 3.5.1.24
   H2O + Glycocholate <=> Glycine + Cholate  (cytosol_0)
   Genes: fig|1736350.4.peg.1361 or fig|1736350.4.peg.3450 or fig|1736350.4.peg.1856

5. Glycochenodeoxycholate amidohydrolase (rxn02795_c0), EC 3.5.1.24
   H2O + Glycochenodeoxycholate <=> Glycine + Chenodiol  (cytosol_0)
   Genes: fig|1736350.4.peg.1856 or fig|1736350.4.peg.3450 or fig|1736350.4.peg.1361

6. 3alpha 7alpha 12alpha 24 tetrahydroxy 5beta cholestanoyl CoA NAD oxidoreductase (rxn03289_c0), EC 1.1.1.35
   NAD + 3alpha,7alpha,12alpha,24-Tetrahydroxy-5beta-cholestanoyl-CoA <=> NADH + H+ + 3alpha,7alpha,12alpha-Trihydroxy-5beta-24-oxocholestanoyl-CoA  (cytosol_0)
   Genes: fig|1736350.4.peg.2047 or fig|1736350.4.peg.198

7. 3alpha 7alpha 24 trihydroxy 5beta cholestanoyl CoA NAD oxidoreductase (rxn03287_c0), EC 1.1.1.35
   NAD + 3alpha,7alpha,24-Trihydroxy-5beta-cholestanoyl-CoA <=> NADH + H+ + 3alpha,7alpha-Dihydroxy-5beta-24-oxocholestanoyl-CoA  (cytosol_0)
   Genes: fig|1736350.4.peg.2047 or fig|1736350.4.peg.198